Sphingolipid metabolism in Eisenbergiella massiliensis
Subsystem of 1720294.6 (emmamglass/ProbioticsAndWomensHealth), a genome-scale metabolic model of Eisenbergiella massiliensis. It holds 6 reactions and 66 genes.
The model file names no subsystems; reactions are grouped by the subsystem or pathway that their identifiers have in BiGG, VMH, KEGG or MetaCyc, so a group may be only a fragment of its pathway.
Identifiers like pswu:SY83_02135 are KEGG genes, often of other species, which seem to stand in for this genome's matching genes.

1. Digalactosylceramide galactohydrolase (rxn33707_c), EC 3.2.1.22
   Digalactosylceramide + H2O <=> beta D-Galactose + Cerebroside  (cytosol)
   Genes: pswu:SY83_02135 or cew:EKH84_20065 or blau:DQQ01_15745 or anr:Ana3638_24540 or mas:Mahau_1075 or ppsc:EHS13_21410 or cthd:CDO33_10450 or bpro:PMF13cell1_00623 or hvo:HVO_B0343 or anr:Ana3638_17035 or anr:Ana3638_22800

2. Sulfatide sulfohydrolase (rxn06798_c), EC 3.1.6.1, 3.1.6.8
   Sulfatide + H2O <=> Sulfate + H+ + Cerebroside  (cytosol)
   Genes: paef:R50345_17630 or bvo:Pan97_13920 or paef:R50345_17625 or pvo:PVOR_03948 or vir:X953_15095 or fmo:C4N19_13235 or ruk:A4V00_18535 or hpel:HZS54_10725 or eda:GWR55_15335 or alus:STSP2_02144 or scc:Spico_0361 or brx:BH708_16510 or alh:G6N82_04650 or ttf:THTE_0881 or hrr:HZS55_14630 or hrr:HZS55_14625 or meku:HUW50_24170 or capr:EQM14_02105 or bhan:CGC63_03295

3. Acylneuraminyl hydrolase (rxn15443_c), EC 3.2.1.18
   5-acetamido-3,5-dideoxy-D-glycero-beta-D-galacto-non-2-ulopyranosonate + Cerebroside <=> GM4 + H2O  (cytosol)
   Genes: tpyo:X956_00875 or roo:G5S37_06950 or abao:BEQ56_05740 or fcl:A4G17_07460

4. D-galactosyl-N-acylsphingosine galactohydrolase (rxn15414_c), EC 3.2.1.46
   H2O + Cerebroside <=> Ceramide + alpha-D-Galactose  (cytosol)
   Genes: wfu:AXE80_06115

5. D-Glucosyl-N-acylsphingosine glucohydrolase (rxn15218_c), EC 3.2.1.45
   H2O + Glucocerebroside <=> Ceramide + ALPHA-D-GLUCOSE  (cytosol)
   Genes: ppsc:EHS13_28320 or cohn:KCTCHS21_52160 or cbe:Cbei_4675

6. R06099 (rxn15402_c), EC 3.2.1.23
   LacCer + H2O <=> Glucocerebroside + alpha-D-Galactose  (cytosol)
   Genes: tsc:TSC_c19250 or mro:MROS_0969 or pms:KNP414_06207 or pmw:B2K_29645 or psac:PSM36_2067 or rto:RTO_24980 or psn:Pedsa_3402 or mas:Mahau_2606 or rim:ROI_09940 or alus:STSP2_02529 or lacy:A4V08_18290 or pdh:B9T62_23350 or pri:PRIO_5423 or anr:Ana3638_10325 or byl:A4V09_08790 or pmq:PM3016_3603 or loki:Lokiarch_38350 or lrs:PX52LOC_03356 or ppsc:EHS13_23200 or cchv:BTM20_08300 or ccel:CCDG5_0059 or pgm:PGRAT_12305 or anr:Ana3638_07945 or pms:KNP414_03153 or alus:STSP2_01427 or hyz:AXW84_20265 or tth:TT_P0220 or ppol:X809_40820